A KEGG organism pathway
Organism: Pseudoalteromonas sp. CuT4-3 (Prokaryotes > Bacteria > other Gammaproteobacteria > Pseudoalteromonas)
Derived from the reference map by orthology, which does not show that the pathway is active here.
Only part of this genome's gene assignments is listed here.

[Reactions]
- L-Asparagine => L-Asparaginyl-tRNA(Asn). ATP + L-Asparagine + tRNA(Asn) <=> AMP + Diphosphate + L-Asparaginyl-tRNA(Asn) (R03648, EC 6.1.1.22). Catalysed by asparaginyl-tRNA synthetase: asnS (VOI46_08280).
- L-Glutamine => Glutaminyl-tRNA. ATP + L-Glutamine + tRNA(Gln) <=> AMP + Diphosphate + Glutaminyl-tRNA (R03652, EC 6.1.1.18). Catalysed by glutaminyl-tRNA synthetase: glnS (VOI46_08420).
- Glycine => Glycyl-tRNA(Gly). ATP + Glycine + tRNA(Gly) <=> AMP + Diphosphate + Glycyl-tRNA(Gly) (R03654, EC 6.1.1.14). Catalysed by glycyl-tRNA synthetase alpha chain: glyQ (VOI46_00025).

[Other genes on the map]
- VOI46_10240: tRNA-Asn [K14220]
- VOI46_05765: tRNA-Asp [K14221]
- VOI46_05780: tRNA-Asp [K14221]
- VOI46_11000: tRNA-Gln [K14223]
- VOI46_12820: tRNA-Trp [K14235]

This pathway is Aminoacyl-tRNA biosynthesis - Pseudoalteromonas sp. CuT4-3.
KEGG pathway pscu00970
Class: Genetic Information Processing > Translation
